One subsystem of AGORA2 Escherichia coli O104 H4 str 11 4632 C1, a genome-scale metabolic model of Escherichia coli O104 H4 str 11 4632 C1, version 2.01: 35 reactions and 71 genes.

1. L-Citramalyl-CoA hydro-lyase
   (3S)-citramalyl-CoA(5-) ⇌ Water + itaconyl-CoA(5-)  (cytosol)
   Genes: EUKG_RS20870

2. aldehyde dehydrogenase (aminoacetaldehyde, nad[c]), EC 1.2.1.3
   Aminoacetaldehyde + Water + Nicotinamide adenine dinucleotide ⇌ Glycine + 2 proton + Nicotinamide adenine dinucleotide - reduced  (cytosol)
   Genes: WP_000153502.1 or WP_001075711.1 or WP_000183978.1 or WP_000115944.1

3. (R)-Acetoin racemase
   (R)-Acetoin ⇌ (S)-Acetoin  (cytosol)
   Genes: WP_000816280.1 or EUKG_RS22845

4. 2-Oxogluterate synthase, EC 1.2.4.2, 1.8.1.4, 2.3.1.61
   Carbon dioxide + Nicotinamide adenine dinucleotide - reduced + Succinyl-CoA → 2-Oxoglutarate + Coenzyme A + Nicotinamide adenine dinucleotide  (cytosol)
   Genes: EUKG_RS13745 or EUKG_RS13740

5. alcohol dehydrogenase (glycerol), EC 1.1.1.1
   D-Glyceraldehyde + proton + Nicotinamide adenine dinucleotide - reduced ⇌ Glycerol + Nicotinamide adenine dinucleotide  (cytosol)
   Genes: (WP_000061766.1 or EUKG_RS21665 or WP_001386983.1 or EUKG_RS17845 or EUKG_RS10315 or EUKG_RS15525 or EUKG_RS19935 or WP_000737352.1 or EUKG_RS28350 or EUKG_RS09035) or WP_001058807.1

6. Alcohol Dehydrogenase (L-Lactaldehyde), EC 1.1.1.21, 1.1.1.6
   (S)-lactaldehyde + Nicotinamide adenine dinucleotide → proton + methylglyoxal + Nicotinamide adenine dinucleotide - reduced  (cytosol)
   Genes: WP_001058807.1

7. Lactoylglutathione Lyase, EC 4.4.1.5
   Reduced glutathione + methylglyoxal → (R)-S-lactoylglutathionate(1-)  (cytosol)
   Genes: EUKG_RS07980 or WP_001237796.1

8. Hydroxyacylglutathione Hydrolase, EC 3.1.2.6
   Water + (R)-S-lactoylglutathionate(1-) → Reduced glutathione + proton + D-lactate  (cytosol)
   Genes: EUKG_RS16175 or WP_001052751.1

9. D-Lactate dehydrogenase irreversible, EC 1.1.2.4, 1.1.2.5
   2 Ferricytochrome c + D-lactate → 2 Ferrocytochrome C + 2 proton + Pyruvate  (cytosol)
   Genes: EUKG_RS09480 or EUKG_RS04920 or WP_000097390.1

10. 2-aceto-2-hydroxybutanoate synthase, EC 2.2.1.6
   2-Oxobutanoate + proton + Pyruvate → (S)-2-Aceto-2-hydroxybutanoate + Carbon dioxide  (cytosol)
   Genes: WP_000168480.1 or WP_001387298.1

11. 4-hydroxy-2-oxohexanoate pyruvate-lyase (propanal-forming)
   Propanal + Pyruvate ⇌ 4-Hydroxy-2-oxohexanoate  (cytosol)
   Genes: WP_001013499.1 or EUKG_RS15395

12. D-Lactate Dehydrogenase, EC 1.1.1.28
   D-lactate + Nicotinamide adenine dinucleotide ⇌ proton + Nicotinamide adenine dinucleotide - reduced + Pyruvate  (cytosol)
   Genes: (WP_000097390.1 or EUKG_RS04920 or EUKG_RS09480) or (EUKG_RS09480 or EUKG_RS04920 or WP_000097390.1)

13. pyruvate formate lyase, EC 2.3.1.54
   Coenzyme A + Pyruvate → Acetyl-CoA + Formate  (cytosol)
   Genes: (EUKG_RS19565 or EUKG_RS24095 or EUKG_RS12970) or (EUKG_RS19560 or EUKG_RS12965 or EUKG_RS12575)

14. acetaldehyde dehydrogenase (acetylating), EC 1.2.1.10
   Acetaldehyde + Coenzyme A + Nicotinamide adenine dinucleotide ⇌ Acetyl-CoA + proton + Nicotinamide adenine dinucleotide - reduced  (cytosol)
   Genes: EUKG_RS03330 or EUKG_RS10315 or WP_000044314.1

15. Acetyl-CoA:carbon-dioxide ligase (ADP-forming), EC 6.4.1.2
   Acetyl-CoA + Carboxybiotin-carboxyl-carrier protein → Holocarboxylase (biotin covalent bound to Lys residue of apoC) + Malonyl-CoA  (cytosol)
   Genes: EUKG_RS16305 and EUKG_RS04080

16. Pyruvate-flavodoxin oxidoreductase (EC 1.2.7.-), EC 1.2.7.1
   Acetyl-CoA + Carbon dioxide + Reduced ferredoxin ⇌ Coenzyme A + Oxidized ferredoxin + proton + Pyruvate  (cytosol)
   Genes: EUKG_RS09495

17. pyruvate oxidase, EC 1.2.2.2
   Water + Pyruvate + Ubiquinone-8 → Acetate + Carbon dioxide + Ubiquinol-8  (cytosol)
   Genes: EUKG_RS12730

18. acetate kinase, EC 2.7.2.1
   Acetate + ATP ⇌ Acetyl phosphate + ADP  (cytosol)
   Genes: (EUKG_RS04180 or WP_000095707.1 or EUKG_RS24090) or EUKG_RS24090

19. acylphosphatase (2), EC 3.6.1.7
   Acetyl phosphate + Water → Acetate + proton + hydrogenphosphate  (cytosol)
   Genes: EUKG_RS12240

20. Pyrophosphate:acetate phosphotransferase
   Acetate + Diphosphate → Acetyl phosphate + hydrogenphosphate  (cytosol)
   Genes: EUKG_RS14600 or EUKG_RS15555 or WP_000661649.1 or WP_000855388.1

21. phosphotransacetylase, EC 2.3.1.8
   Acetyl-CoA + hydrogenphosphate ⇌ Acetyl phosphate + Coenzyme A  (cytosol)
   Genes: EUKG_RS04175 or WP_000086722.1

22. pyruvate oxidase, EC 1.2.3.3
   proton + O2 + hydrogenphosphate + Pyruvate → Acetyl phosphate + Carbon dioxide + Hydrogen peroxide  (cytosol)
   Genes: WP_000815352.1

23. Formate-hydrogen lyase, EC 1.2.1.2, 1.12.1.2
   Formate + proton → Carbon dioxide + Hydrogen  (cytosol)

24. D-lactate dehydrogenase, EC 1.1.2.4
   D-lactate + Ubiquinone-8 → Pyruvate + Ubiquinol-8  (cytosol)
   Genes: WP_000097390.1 or EUKG_RS04920 or EUKG_RS09480

25. Lactaldehyde Dehydrogenase, EC 1.2.1.22
   Water + (S)-lactaldehyde + Nicotinamide adenine dinucleotide → 2 proton + L-lactate + Nicotinamide adenine dinucleotide - reduced  (cytosol)
   Genes: EUKG_RS21670 or EUKG_RS09330

26. S lactate acetaldehyde lyase formate forming
   L-lactate → Acetaldehyde + Formate  (cytosol)
   Genes: EUKG_RS17275

27. L-Lactate dehydrogenase, irreversible
   2 Ferricytochrome c + L-lactate → 2 Ferrocytochrome C + 2 proton + Pyruvate  (cytosol)
   Genes: EUKG_RS21565

28. L-Lactate dehydrogenase (ubiquinone), EC 1.1.2.3
   L-lactate + Ubiquinone-8 → Pyruvate + Ubiquinol-8  (cytosol)
   Genes: EUKG_RS21565

29. L-Lactate dehydrogenase (menaquinone), EC 1.1.2.3
   L-lactate + Menaquinone 8 → Menaquinol 8 + Pyruvate  (cytosol)
   Genes: EUKG_RS21565

30. Lactaldehyde reductase (glycolaldehyde)
   glycolaldehyde + proton + Nicotinamide adenine dinucleotide - reduced ⇌ 1,2-Ethanediol + Nicotinamide adenine dinucleotide  (cytosol)
   Genes: EUKG_RS01700 or WP_000013588.1

31. Malic Enzyme (NADP), EC 1.1.1.40
   L-malate + Nicotinamide adenine dinucleotide phosphate → Carbon dioxide + Nicotinamide adenine dinucleotide phosphate - reduced + Pyruvate  (cytosol)
   Genes: WP_000342642.1 or EUKG_RS03290

32. Dihydroxyacetone phosphotransferase, EC 2.7.1.121
   glycerone + Phosphoenolpyruvate → Dihydroxyacetone phosphate + Pyruvate  (cytosol)
   Genes: EUKG_RS10525 or EUKG_RS10525 or EUKG_RS10525 or EUKG_RS10520 or EUKG_RS10525 or EUKG_RS10515

33. Methylglyoxal Synthase, EC 4.2.3.3
   Dihydroxyacetone phosphate → methylglyoxal + hydrogenphosphate  (cytosol)
   Genes: EUKG_RS12265 or WP_001386685.1

34. phosphoenolpyruvate carboxylase, EC 4.1.1.31
   Carbon dioxide + Water + Phosphoenolpyruvate → proton + Oxaloacetate + hydrogenphosphate  (cytosol)
   Genes: WP_001005579.1 or EUKG_RS19540

35. Pyrophosphate:oxaloacetate carboxy-lyase (transphosphorylating)
   Oxaloacetate + Diphosphate → Carbon dioxide + Phosphoenolpyruvate + hydrogenphosphate  (cytosol)
   Genes: EUKG_RS01095 or WP_000122080.1

Genes: EUKG_RS20870, WP_000153502.1, WP_001075711.1, WP_000183978.1, WP_000115944.1, EUKG_RS03330, EUKG_RS10315, WP_000044314.1, EUKG_RS16305, EUKG_RS04080, WP_000168480.1, WP_001387298.1, EUKG_RS04180, WP_000095707.1, EUKG_RS24090, WP_000816280.1, EUKG_RS22845, EUKG_RS12240, EUKG_RS13745, EUKG_RS13740, WP_000061766.1, EUKG_RS21665, WP_001386983.1, EUKG_RS17845, EUKG_RS15525, EUKG_RS19935, WP_000737352.1, EUKG_RS28350, EUKG_RS09035, WP_001058807.1, EUKG_RS10525, EUKG_RS10520, EUKG_RS10515, EUKG_RS09480, EUKG_RS04920, WP_000097390.1, EUKG_RS16175, WP_001052751.1, WP_001013499.1, EUKG_RS15395, EUKG_RS17275, EUKG_RS21670, EUKG_RS09330, EUKG_RS01700, WP_000013588.1, EUKG_RS07980, WP_001237796.1, EUKG_RS21565, WP_000342642.1, EUKG_RS03290, EUKG_RS12265, WP_001386685.1, EUKG_RS19565, EUKG_RS24095, EUKG_RS12970, EUKG_RS19560, EUKG_RS12965, EUKG_RS12575, EUKG_RS09495, EUKG_RS12730, WP_001005579.1, EUKG_RS19540, EUKG_RS14600, EUKG_RS15555, WP_000661649.1, WP_000855388.1, EUKG_RS01095, WP_000122080.1, EUKG_RS04175, WP_000086722.1, WP_000815352.1

Subsystem: Pyruvate metabolism